AGORA2 Aeromonas dhakensis 277: Fluorobenzoate degradation
Organism: Aeromonas dhakensis 277
3 reactions and 1 gene.

reaction | equation | compartment | EC | gene rule | PMID
3-fluorocyclohexadiene-cis,cis-1,2-diol-1-carboxylate:NAD+oxidoreductase (decarboxylating) | 3-Fluorocyclohexadiene-cis,cis-1,2-diol-1-carboxylate + NAD+ -> 3-Fluorocatechol + CO2 + NADH | cytosol | - | WP_017786859.1 | -
4-fluorocyclohexadiene-cis,cis-1,2-diol-1-carboxylate:NAD+oxidoreductase (decarboxylating) | 4-Fluorocyclohexadiene-cis,cis-1,2-diol-1-carboxylate + NAD+ <-> 4-Fluorocatechol + CO2 + NADH | cytosol | - | WP_017786859.1 | -
5-Fluorocyclohexadiene-cis,cis-1,2-diol-1-carboxylate:NAD+oxidoreductase (decarboxylating) | 5-Fluorocyclohexadiene-cis,cis-1,2-diol-1-carboxylate + NAD+ <-> 4-Fluorocatechol + CO2 + NADH | cytosol | - | WP_017786859.1 | -